Sulfur metabolism in Streptococcus agalactiae FSL S3 001
Subsystem of AGORA2 Streptococcus agalactiae FSL S3 001, a genome-scale metabolic model of Streptococcus agalactiae FSL S3 001, version 2.01. It holds 5 reactions and 10 genes.

1. S-Alkyl-L-cysteine S-oxide alkyl-sulfenate-lyase (ACOASL)
   S-Alkyl-L-cysteine S-oxide <-> 2-aminoacrylic acid + Alkyl sulfenate  (cytosol)
   Genes: WP_000568324.1 or SAG0047_RS117220

2. thiol-containing-reductant:hydroperoxide oxidoreductase (H2O2OR)
   2 Aryl thiol + Hydroperoxide <-> H2O + alcohol + Oxidized thiol-containing reductant (R-S-S-R)  (cytosol)
   Genes: ahpC [WP_000060538.1]

3. 2-mercaptoethanesulfonate,acetoacetate:NADP+ oxidoreductase (MESAAOR)
   Acetoacetate + Coenzyme M + NADP+ <-> CO2 + NADPH + 2-(2-Oxopropylthio)ethanesulfonate  (cytosol)
   Genes: WP_000272353.1

4. Thioredoxin reductase (EC 1.8.1.9) (TRDRr)
   H+ + NADPH + Oxidized thioredoxin <-> NADP+ + Reduced thioredoxin  (cytosol)
   Genes: SAG0047_RS116780 or SAG0047_RS112710

5. Thiosulfate thiol sulfurtransferase (TSULST)
   2 Reduced glutathione + thiosulfate(2-) <-> Oxidized glutathione + Hydrogen sulfide + Sulfite  (cytosol)
   Genes: WP_000639602.1 or WP_000173341.1 or WP_000863499.1 or SAG0047_RS111210

Genes: WP_000568324.1, SAG0047_RS117220, ahpC, WP_000272353.1, SAG0047_RS116780, SAG0047_RS112710, WP_000639602.1, WP_000173341.1, WP_000863499.1, SAG0047_RS111210